Biosynthesis of unsaturated fatty acids in Saccharomyces cerevisiae S288C
Subsystem of Model Exported from COBRA Toolbox (hongzhonglu/yeast_GEM_multi_omics_analysis), a genome-scale metabolic model of Saccharomyces cerevisiae S288C. It holds 31 reactions and 7 genes.

- H2O + lauroyl-CoA -> CoA + H+ + laurate in the cytoplasm. peroxisomal acyl-CoA thioesterase, encoded by TES1 [YJR019C].
- H+ + 3-oxotetradecanoyl-CoA + NADPH -> NADP(+) + (S)-3-hydroxytetradecanoyl-CoA in the cytoplasm. B-ketoacyl-CoA reductase ((S)-3-hydroxytetradecanoyl-CoA), encoded by IFA38 [YBR159W].
- (S)-3-hydroxytetradecanoyl-CoA <-> H2O + trans-tetradec-2-enoyl-CoA in the cytoplasm. B-hydroxyacyl-CoA dehydratase (trans-tetradec-2-enoyl-CoA), encoded by PHS1 [YJL097W].
- H+ + NADPH + trans-tetradec-2-enoyl-CoA -> myristoyl-CoA + NADP(+) in the cytoplasm. trans-2-enoyl-CoA reductase (n-C14:0CoA), encoded by TSC13 [YDL015C].
- H+ + 3-oxopalmitoyl-CoA + NADPH -> NADP(+) + (S)-3-hydroxypalmitoyl-CoA in the cytoplasm. B-ketoacyl-CoA reductase ((S)-3-hydroxypalmitoyl-CoA), encoded by IFA38 [YBR159W].
- (S)-3-hydroxypalmitoyl-CoA <-> H2O + trans-hexadec-2-enoyl-CoA in the cytoplasm. B-hydroxyacyl-CoA dehydratase (trans-hexadec-2-enoyl-CoA), encoded by PHS1 [YJL097W].
- H+ + NADPH + trans-hexadec-2-enoyl-CoA -> palmitoyl-CoA + NADP(+) in the cytoplasm. trans-2-enoyl-CoA reductase (n-C16:0CoA), encoded by TSC13 [YDL015C].
- malonyl-CoA + H+ + palmitoyl-CoA -> CO2 + CoA + 3-oxooctadecanoyl-CoA in the cytoplasm. elongase II (3-oxooctadecanoyl-CoA), encoded by ELO2 [YCR034W].
- H+ + 3-oxooctadecanoyl-CoA + NADPH -> NADP(+) + 3-hydroxyoctadecanoyl-CoA in the cytoplasm. B-ketoacyl-CoA reductase (3-hydroxyoctadecanoyl-CoA), encoded by IFA38 [YBR159W].
- 3-hydroxyoctadecanoyl-CoA <-> H2O + trans-octadec-2-enoyl-CoA in the cytoplasm. B-hydroxyacyl-CoA dehydratase (trans-octadec-2-enoyl-CoA), encoded by PHS1 [YJL097W].
- H+ + NADPH + trans-octadec-2-enoyl-CoA -> stearoyl-CoA + NADP(+) in the cytoplasm. trans-2-enoyl-CoA reductase (n-C18:0CoA), encoded by TSC13 [YDL015C].
- malonyl-CoA + H+ + stearoyl-CoA -> CO2 + CoA + 3-oxoicosanoyl-CoA in the cytoplasm. elongase II or III (3-oxoicosanoyl-CoA), encoded by ELO2 [YCR034W] or ELO3 [YLR372W].
- H+ + 3-oxoicosanoyl-CoA + NADPH -> NADP(+) + 3-hydroxyicosanoyl-CoA in the cytoplasm. B-ketoacyl-CoA reductase (3-hydroxyicosanoyl-CoA), encoded by IFA38 [YBR159W].
- 3-hydroxyicosanoyl-CoA <-> H2O + trans-icos-2-enoyl-CoA in the cytoplasm. B-hydroxyacyl-CoA dehydratase (trans-icos-2-enoyl-CoA), encoded by PHS1 [YJL097W].
- H+ + NADPH + trans-icos-2-enoyl-CoA -> icosanoyl-CoA + NADP(+) in the cytoplasm. trans-2-enoyl-CoA reductase (n-C20:0CoA), encoded by TSC13 [YDL015C].
- malonyl-CoA + H+ + icosanoyl-CoA -> CO2 + CoA + 3-oxodocosanoyl-CoA in the cytoplasm. elongase II or III (3-oxodocosanoyl-CoA), encoded by ELO2 [YCR034W] or ELO3 [YLR372W].
- H+ + 3-oxodocosanoyl-CoA + NADPH -> NADP(+) + 3-hydroxydocosanoyl-CoA in the cytoplasm. B-ketoacyl-CoA reductase (3-hydroxydocosanoyl-CoA), encoded by IFA38 [YBR159W].
- 3-hydroxydocosanoyl-CoA <-> H2O + trans-docos-2-enoyl-CoA in the cytoplasm. B-hydroxyacyl-CoA dehydratase (trans-docos-2-enoyl-CoA), encoded by PHS1 [YJL097W].
- H+ + NADPH + trans-docos-2-enoyl-CoA -> docosanoyl-CoA + NADP(+) in the cytoplasm. trans-2-enoyl-CoA reductase (n-C22:0CoA), encoded by TSC13 [YDL015C].
- malonyl-CoA + H+ + docosanoyl-CoA -> CO2 + CoA + 3-oxotetracosanoyl-CoA in the cytoplasm. elongase II or III (3-oxotetracosanoyl-CoA), encoded by ELO2 [YCR034W] or ELO3 [YLR372W].
- H+ + 3-oxotetracosanoyl-CoA + NADPH -> NADP(+) + 3-hydroxytetracosanoyl-CoA in the cytoplasm. B-ketoacyl-CoA reductase (3-hydroxytetracosanoyl-CoA), encoded by IFA38 [YBR159W]. MetaNetX ID curated (PR #220)
- 3-hydroxytetracosanoyl-CoA -> H2O + trans-tetracos-2-enoyl-CoA in the cytoplasm. B-hydroxyacyl-CoA dehydratase (trans-tetracos-2-enoyl-CoA), encoded by PHS1 [YJL097W]. MetaNetX ID curated (PR #220) | rxnDirection curated (PR #227)
- H+ + NADPH + trans-tetracos-2-enoyl-CoA -> tetracosanoyl-CoA + NADP(+) in the cytoplasm. trans-2-enoyl-CoA reductase (n-C24:0CoA), encoded by TSC13 [YDL015C].
- malonyl-CoA + H+ + tetracosanoyl-CoA -> CO2 + CoA + 3-oxohexacosanoyl-CoA in the cytoplasm. elongase III (3-oxohexacosanoyl-CoA), encoded by ELO3 [YLR372W].
- H+ + 3-oxohexacosanoyl-CoA + NADPH -> NADP(+) + (S)-3-hydroxyhexacosanoyl-CoA in the cytoplasm. B-ketoacyl-CoA reductase ((S)-3-hydroxyhexacosanoyl-CoA), encoded by IFA38 [YBR159W].
- (S)-3-hydroxyhexacosanoyl-CoA <-> H2O + trans-hexacos-2-enoyl-CoA in the cytoplasm. B-hydroxyacyl-CoA dehydratase (trans-hexacos-2-enoyl-CoA), encoded by PHS1 [YJL097W].
- H+ + NADPH + trans-hexacos-2-enoyl-CoA -> NADP(+) + hexacosanoyl-CoA in the cytoplasm. trans-2-enoyl-CoA reductase (n-C26:0CoA), encoded by TSC13 [YDL015C].
- H+ + stearoyl-CoA + oxygen + NADH -> 2 H2O + NAD + oleoyl-CoA in the cytoplasm. stearoyl-CoA desaturase (n-C18:0CoA -> n-C18:1CoA), ER membrane, encoded by OLE1 [YGL055W].
- H+ + palmitoyl-CoA + oxygen + NADH -> 2 H2O + palmitoleoyl-CoA(4-) + NAD in the cytoplasm. palmitoyl-CoA desaturase (n-C16:0CoA -> n-C16:1CoA), ER membrane, encoded by OLE1 [YGL055W].
- H2O + palmitoleoyl-CoA(4-) -> CoA + H+ + palmitoleate in the cytoplasm. peroxisomal acyl-CoA thioesterase (16:1), encoded by TES1 [YJR019C].
- H2O + trans-2,cis-9-octadecadienoyl-CoA -> CoA + H+ + (9Z,12Z)-octadecadienoate in the cytoplasm. palmitoyl-CoA hydrolase, no gene assigned. metabolites observed in metabolomics data (PR #156)